Pathway: Biosynthesis of secondary metabolites - Herbiconiux salviae (part 2 of 2)
KEGG pathway hea01110
Organism: Herbiconiux salviae (Prokaryotes > Bacteria > Actinomycetota > Herbiconiux)
The steps and any description are KEGG's general ones. This genome's genes are matched to them by orthology.

Further reactions
* Pyruvate <=> Acetyl-CoA. Pyruvate + CoA + NAD+ <=> Acetyl-CoA + CO2 + NADH + H+ (R00209, EC 1.2.1.104). Catalysed by pyruvate dehydrogenase E1 component: aceE (HL652_08615); dihydrolipoyl dehydrogenase: lpdA; pyruvate dehydrogenase E2 component (dihydrolipoyllysine-residue acetyltransferase): sucB (HL652_08500), HL652_11135, HL652_15910.
* Oxaloacetate <=> Phosphoenolpyruvate. GTP + Oxaloacetate <=> GDP + Phosphoenolpyruvate + CO2 (R00431, EC 4.1.1.32). Catalysed by phosphoenolpyruvate carboxykinase (GTP): HL652_04700.
* Oxaloacetate <=> Phosphoenolpyruvate. ITP + Oxaloacetate <=> IDP + Phosphoenolpyruvate + CO2 (R00726, EC 4.1.1.32). Catalysed by phosphoenolpyruvate carboxykinase (GTP): HL652_04700.
* L-Tyrosine <=> 3-(4-Hydroxyphenyl)pyruvate. L-Tyrosine + 2-Oxoglutarate <=> 3-(4-Hydroxyphenyl)pyruvate + L-Glutamate (R00734, EC 2.6.1.1, 2.6.1.9). Catalysed by aspartate aminotransferase: HL652_14430; histidinol-phosphate aminotransferase: HL652_04960, HL652_18680.
* Isopentenyl diphosphate + Geranyl diphosphate <=> 2-cis,6-trans-Farnesyl diphosphate. Geranyl diphosphate + Isopentenyl diphosphate <=> 2-cis,6-trans-Farnesyl diphosphate + Diphosphate (R08528, EC 2.5.1.68). Catalysed by short-chain Z-isoprenyl diphosphate synthase: HL652_10290.
* Dimethylallyl diphosphate <=> tRNA containing 6-isopentenyladenosine. Dimethylallyl diphosphate + tRNA adenine <=> Diphosphate + tRNA containing 6-isopentenyladenosine (R01122, EC 2.5.1.75). Catalysed by tRNA dimethylallyltransferase: miaA (HL652_04930).
* Dimethylallyl diphosphate <=> 1-Hydroxy-2-methyl-2-butenyl 4-diphosphate. Dimethylallyl diphosphate + 2 Oxidized ferredoxin + H2O <=> 1-Hydroxy-2-methyl-2-butenyl 4-diphosphate + 2 Reduced ferredoxin + 2 H+ (R08210, EC 1.17.7.4). Catalysed by 4-hydroxy-3-methylbut-2-en-1-yl diphosphate reductase: HL652_10245.
* Menaquinone <=> Menaquinol. Menaquinone + H+ + NADH <=> Menaquinol + NAD+ (R02964, EC 1.6.5.2). Catalysed by NAD(P)H dehydrogenase (quinone): HL652_02760, HL652_09695, HL652_11305, HL652_18160.
* Phylloquinol <=> Phylloquinone. Phylloquinone + NADH + H+ <=> Phylloquinol + NAD+ (R03816, EC 1.6.5.2). Catalysed by NAD(P)H dehydrogenase (quinone): HL652_02760, HL652_09695, HL652_11305, HL652_18160.
* (S)-2-Acetolactate <=> (R)-Acetoin. (S)-2-Acetolactate <=> (R)-Acetoin + CO2 (R02948, EC 4.1.1.5). Catalysed by acetolactate decarboxylase: HL652_09710.
* Diacetyl <=> (S)-Acetoin. Diacetyl + NADH + H+ <=> (S)-Acetoin + NAD+ (R09078, EC 1.1.1.304). Catalysed by meso-butanediol dehydrogenase / (S,S)-butanediol dehydrogenase / diacetyl reductase: HL652_02955.
* 2-Oxoglutarate <=> Succinyl-CoA. 2-Oxoglutarate + CoA + NAD+ <=> Succinyl-CoA + CO2 + NADH + H+ (R08549, EC 1.2.1.105). Catalysed by dihydrolipoyl dehydrogenase: lpdA; multifunctional 2-oxoglutarate metabolism enzyme: HL652_09380.
* L-Glutamate <=> 2-Oxoglutarate. 2 L-Glutamate + NADP+ <=> L-Glutamine + 2-Oxoglutarate + NADPH + H+ (R00114, EC 1.4.1.13). Catalysed by glutamate synthase (NADPH) large chain: gltB (HL652_08035); glutamate synthase (NADPH) small chain: HL652_08030.
* L-Glutamate <=> L-Glutamyl 5-phosphate. ATP + L-Glutamate <=> ADP + L-Glutamyl 5-phosphate (R00239, EC 2.7.2.11). Catalysed by glutamate 5-kinase: proB (HL652_06405).
* L-Glutamate <=> N-Acetyl-L-glutamate. Acetyl-CoA + L-Glutamate <=> CoA + N-Acetyl-L-glutamate (R00259, EC 2.3.1.1). Catalysed by amino-acid N-acetyltransferase: HL652_00765; glutamate N-acetyltransferase / amino-acid N-acetyltransferase: argJ (HL652_05045).
* N-Acetyl-L-glutamate <=> N-Acetyl-L-glutamate 5-phosphate. ATP + N-Acetyl-L-glutamate <=> ADP + N-Acetyl-L-glutamate 5-phosphate (R02649, EC 2.7.2.8). Catalysed by acetylglutamate kinase: argB (HL652_05050).
* Uroporphyrinogen I <=> Coproporphyrinogen I. Uroporphyrinogen I <=> Coproporphyrinogen I + 4 CO2 (R04972, EC 4.1.1.37). Catalysed by uroporphyrinogen decarboxylase: hemE.
* Coproporphyrinogen III <=> Coproporphyrin III. Coproporphyrinogen III + 3 Oxygen <=> Coproporphyrin III + 3 Hydrogen peroxide (R04178, EC 1.3.3.15). Catalysed by protoporphyrinogen/coproporphyrinogen III oxidase: HL652_19085.
* Protoporphyrin <=> Magnesium protoporphyrin. ATP + Protoporphyrin + Magnesium cation + H2O <=> ADP + Orthophosphate + Magnesium protoporphyrin + 2 H+ (R03877, EC 6.6.1.1). Catalysed by magnesium chelatase subunit I: HL652_11735.
* Heme <=> Heme O. Heme + H2O + trans,trans-Farnesyl diphosphate <=> Heme O + Diphosphate (R07411, EC 2.5.1.141). Catalysed by heme o synthase: HL652_07840.
* Heme O <=> Heme A. Heme O + H2O + 2 Acceptor <=> Heme A + 2 Reduced acceptor (R07412, EC 1.17.99.9). Catalysed by heme a synthase: HL652_07835.
* Heme <=> Biliverdin. Heme + 6 Reduced ferredoxin + 3 Oxygen + 6 H+ <=> Biliverdin + Fe2+ + CO + 6 Oxidized ferredoxin + 3 H2O (R11579, EC 1.14.15.20). Catalysed by heme oxygenase (biliverdin-producing, ferredoxin): HL652_18585.
* 3-Phospho-D-glycerate <=> 3-Phospho-D-glyceroyl phosphate. ATP + 3-Phospho-D-glycerate <=> ADP + 3-Phospho-D-glyceroyl phosphate (R01512, EC 2.7.2.3). Catalysed by phosphoglycerate kinase: HL652_07890.
* 3-Phospho-D-glycerate <=> 3-Phosphonooxypyruvate. 3-Phospho-D-glycerate + NAD+ <=> 3-Phosphonooxypyruvate + NADH + H+ (R01513, EC 1.1.1.95). Catalysed by D-3-phosphoglycerate dehydrogenase / 2-oxoglutarate reductase: HL652_12100, HL652_20380.
* L-Serine <=> Pyruvate. L-Serine <=> Pyruvate + Ammonia (R00220, EC 4.3.1.17, 4.3.1.19). Catalysed by L-serine dehydratase: HL652_20855; threonine dehydratase: HL652_10320.
* L-Serine <=> O-Phospho-L-serine. O-Phospho-L-serine + H2O <=> L-Serine + Orthophosphate (R00582, EC 3.1.3.3). Catalysed by phosphoserine phosphatase: serB (HL652_07775).
* O-Phospho-L-serine <=> 3-Phosphonooxypyruvate. O-Phospho-L-serine + 2-Oxoglutarate <=> 3-Phosphonooxypyruvate + L-Glutamate (R04173, EC 2.6.1.52). Catalysed by phosphoserine aminotransferase: HL652_02005.
* L-Serine <=> L-Cysteine. L-Serine + Hydrogen sulfide <=> L-Cysteine + H2O (R00891, EC 4.2.1.22). Catalysed by cystathionine beta-synthase: HL652_14300.
* L-Serine <=> L-Cystathionine. L-Serine + L-Homocysteine <=> L-Cystathionine + H2O (R01290, EC 4.2.1.22). Catalysed by cystathionine beta-synthase: HL652_14300.
* 2-(2'-Methylthio)ethylmalic acid <=> 3-(2'-Methylthio)ethylmalic acid (R08620, EC 4.2.1.170). Catalysed by 3-isopropylmalate/(R)-2-methylmalate dehydratase large subunit: leuC.
* 2-Oxo-5-methylthiopentanoic acid <=> Homomethionine. 2-Oxo-5-methylthiopentanoic acid + L-Amino acid <=> Homomethionine + 2-Oxo acid (R08622, EC 2.6.1.-). Catalysed by branched-chain amino acid aminotransferase: HL652_12090.
* L-Homocysteine <=> L-Methionine. 5-Methyltetrahydropteroyltri-L-glutamate + L-Homocysteine <=> Tetrahydropteroyltri-L-glutamate + L-Methionine (R04405, EC 2.1.1.14). Catalysed by 5-methyltetrahydropteroyltriglutamate--homocysteine methyltransferase: HL652_03500.
* D-Glycerate <=> 2-Phospho-D-glycerate. D-Glycerate + ATP <=> 2-Phospho-D-glycerate + ADP (R08572, EC 2.7.1.165). Catalysed by glycerate 2-kinase: HL652_14240.
* 2-Phospho-D-glycerate <=> Phosphoenolpyruvate. 2-Phospho-D-glycerate <=> Phosphoenolpyruvate + H2O (R00658, EC 4.2.1.11). Catalysed by enolase 1/2/3: eno (HL652_10455).
* 2-Phospho-D-glycerate <=> 3-Phospho-D-glycerate (R01518, EC 5.4.2.11). Catalysed by 2,3-bisphosphoglycerate-dependent phosphoglycerate mutase: HL652_01815.
* Ammonia <=> L-Glutamine. L-Glutamine + H2O <=> L-Glutamate + Ammonia (R00256, EC 3.5.1.2, 6.3.5.5). Catalysed by carbamoyl-phosphate synthase large subunit: carB; carbamoyl-phosphate synthase small subunit: carA; phosphoribosylformylglycinamidine synthase subunit PurQ / glutaminase: purQ (HL652_15990).
* L-Proline <=> (S)-1-Pyrroline-5-carboxylate. L-Proline + NAD+ <=> (S)-1-Pyrroline-5-carboxylate + NADH + H+ (R01248, EC 1.5.1.2). Catalysed by pyrroline-5-carboxylate reductase: proC (HL652_00060).
* L-Proline <=> (S)-1-Pyrroline-5-carboxylate. L-Proline + NADP+ <=> (S)-1-Pyrroline-5-carboxylate + NADPH + H+ (R01251, EC 1.5.1.2). Catalysed by pyrroline-5-carboxylate reductase: proC.
* L-Proline <=> (S)-1-Pyrroline-5-carboxylate. L-Proline + Quinone <=> (S)-1-Pyrroline-5-carboxylate + Hydroquinone (R01253, EC 1.5.5.2). Catalysed by RHH-type transcriptional regulator, proline utilization regulon repressor / proline dehydrogenase / delta 1-pyrroline-5-carboxylate dehydrogenase: HL652_19200.
* ATP + Glycerol <=> ADP + sn-Glycerol 3-phosphate (R00847, EC 2.7.1.30). Catalysed by glycerol kinase: glpK (HL652_07085), glpK (HL652_10825).
* Links sn-Glycerol 3-phosphate and Glycerol. sn-Glycerol 3-phosphate + H2O <=> Glycerol + Orthophosphate (R00841, EC 3.1.3.21). Catalysed by glycerol-1-phosphatase: HL652_05100.
* Links D-Glyceraldehyde and D-Glycerate. D-Glyceraldehyde + NAD+ + H2O <=> D-Glycerate + NADH + H+ (R01752, EC 1.2.1.3). Catalysed by aldehyde dehydrogenase (NAD+): HL652_08895, HL652_08970, HL652_16025.
* Links Triacylglycerol and 1,2-Diacyl-sn-glycerol. Triacylglycerol + H2O <=> 1,2-Diacyl-sn-glycerol + Fatty acid (R02250, EC 3.1.1.3). Catalysed by triacylglycerol lipase: HL652_14105.
* Phosphatidate <=> CDP-diacylglycerol. CTP + Phosphatidate <=> Diphosphate + CDP-diacylglycerol (R01799, EC 2.7.7.41). Catalysed by phosphatidate cytidylyltransferase: HL652_03955.
* Phosphatidate <=> 1-Acyl-sn-glycerol 3-phosphate. Phosphatidate + CoA <=> 1-Acyl-sn-glycerol 3-phosphate + Acyl-CoA (R02241, EC 2.3.1.51). Catalysed by 1-acyl-sn-glycerol-3-phosphate acyltransferase: HL652_00340, HL652_06045, HL652_06535.
* Phosphatidylcholine <=> 1,2-Diacyl-sn-glycerol. Phosphatidylcholine + H2O <=> 1,2-Diacyl-sn-glycerol + Choline phosphate (R01312, EC 3.1.4.3). Catalysed by phospholipase C: HL652_15385.
* 1,2-Diacyl-sn-glycerol <=> Phosphatidate. ATP + 1,2-Diacyl-sn-glycerol <=> ADP + Phosphatidate (R02240, EC 2.7.1.107). Catalysed by diacylglycerol kinase (ATP): HL652_05785, HL652_11000, HL652_20525.
* Phosphatidylethanolamine <=> 1,2-Diacyl-sn-glycerol. Phosphatidylethanolamine + H2O <=> 1,2-Diacyl-sn-glycerol + Ethanolamine phosphate (R02052, EC 3.1.4.3). Catalysed by phospholipase C: HL652_15385.
* ADP <=> ATP. ATP + NDP <=> ADP + Nucleoside triphosphate (R00331, EC 2.7.4.6). Catalysed by nucleoside-diphosphate kinase: ndk (HL652_06370).
* L-Glutamate 5-semialdehyde <=> L-Glutamyl 5-phosphate. L-Glutamate 5-semialdehyde + Orthophosphate + NADP+ <=> L-Glutamyl 5-phosphate + NADPH + H+ (R03313, EC 1.2.1.41). Catalysed by glutamate-5-semialdehyde dehydrogenase: HL652_06410.
* N-Acetyl-L-glutamate 5-semialdehyde <=> N-Acetyl-L-glutamate 5-phosphate. N-Acetyl-L-glutamate 5-semialdehyde + Orthophosphate + NADP+ <=> N-Acetyl-L-glutamate 5-phosphate + NADPH + H+ (R03443, EC 1.2.1.38). Catalysed by N-acetyl-gamma-glutamyl-phosphate reductase: HL652_05040.
* sn-Glycerol 3-phosphate <=> Glycerone phosphate. sn-Glycerol 3-phosphate + NAD+ <=> Glycerone phosphate + NADH + H+ (R00842, EC 1.1.1.94). Catalysed by glycerol-3-phosphate dehydrogenase (NAD(P)+): HL652_10915.
* sn-Glycerol 3-phosphate <=> Glycerone phosphate. sn-Glycerol 3-phosphate + NADP+ <=> Glycerone phosphate + NADPH + H+ (R00844, EC 1.1.1.94). Catalysed by glycerol-3-phosphate dehydrogenase (NAD(P)+): HL652_10915.
* sn-Glycerol 3-phosphate <=> Glycerone phosphate. sn-Glycerol 3-phosphate + FAD <=> Glycerone phosphate + FADH2 (R00848, EC 1.1.5.3). Catalysed by glycerol-3-phosphate dehydrogenase: HL652_01500, HL652_10835.
* D-Ribulose 5-phosphate <=> D-Xylulose 5-phosphate (R01529, EC 5.1.3.1). Catalysed by ribulose-phosphate 3-epimerase: rpe (HL652_15900).
* 2-Polyprenyl-6-methoxy-1,4-benzoquinone <=> 2-Polyprenyl-3-methyl-6-methoxy-1,4-benzoquinone. 2-Polyprenyl-6-methoxy-1,4-benzoquinone + S-Adenosyl-L-methionine <=> 2-Polyprenyl-3-methyl-6-methoxy-1,4-benzoquinone + S-Adenosyl-L-homocysteine (R08774). Catalysed by demethylmenaquinone methyltransferase / 2-methoxy-6-polyprenyl-1,4-benzoquinol methylase: HL652_14995.
* D-Fructose 6-phosphate <=> D-Fructose 1,6-bisphosphate. ATP + D-Fructose 6-phosphate <=> ADP + D-Fructose 1,6-bisphosphate (R00756, EC 2.7.1.11). Catalysed by ATP-dependent phosphofructokinase / diphosphate-dependent phosphofructokinase: HL652_07935.
* D-Fructose 1,6-bisphosphate <=> Glycerone phosphate + D-Glyceraldehyde 3-phosphate (R01068, EC 4.1.2.13). Catalysed by fructose-bisphosphate aldolase, class I: HL652_07445; fructose-bisphosphate aldolase, class II: HL652_05400, fbaA (HL652_10235), HL652_14810; fructose-bisphosphate aldolase, class I: HL652_02165.
* D-Glyceraldehyde 3-phosphate <=> Glycerone phosphate (R01015, EC 5.3.1.1). Catalysed by triosephosphate isomerase (TIM): HL652_07885.
* D-Glyceraldehyde 3-phosphate <=> 3-Phospho-D-glyceroyl phosphate. D-Glyceraldehyde 3-phosphate + Orthophosphate + NAD+ <=> 3-Phospho-D-glyceroyl phosphate + NADH + H+ (R01061, EC 1.2.1.12). Catalysed by glyceraldehyde 3-phosphate dehydrogenase (phosphorylating): gap (HL652_07895).
* D-Glyceraldehyde 3-phosphate + D-Fructose 6-phosphate <=> D-Erythrose 4-phosphate + D-Xylulose 5-phosphate. D-Fructose 6-phosphate + D-Glyceraldehyde 3-phosphate <=> D-Erythrose 4-phosphate + D-Xylulose 5-phosphate (R01067, EC 2.2.1.1). Catalysed by transketolase: HL652_07845.
* D-Glyceraldehyde 3-phosphate + Sedoheptulose 7-phosphate <=> D-Xylulose 5-phosphate + D-Ribose 5-phosphate. Sedoheptulose 7-phosphate + D-Glyceraldehyde 3-phosphate <=> D-Ribose 5-phosphate + D-Xylulose 5-phosphate (R01641, EC 2.2.1.1). Catalysed by transketolase: HL652_07845.
* D-Ribose 5-phosphate <=> 5-Phospho-alpha-D-ribose 1-diphosphate. ATP + D-Ribose 5-phosphate <=> AMP + 5-Phospho-alpha-D-ribose 1-diphosphate (R01049, EC 2.7.6.1). Catalysed by ribose-phosphate pyrophosphokinase: HL652_03775.
* D-Ribose 5-phosphate <=> D-Ribulose 5-phosphate (R01056, EC 5.3.1.6). Catalysed by ribose 5-phosphate isomerase B: HL652_04580.
* D-Glyceraldehyde 3-phosphate + Sedoheptulose 7-phosphate <=> D-Erythrose 4-phosphate + D-Fructose 6-phosphate. Sedoheptulose 7-phosphate + D-Glyceraldehyde 3-phosphate <=> D-Erythrose 4-phosphate + D-Fructose 6-phosphate (R08575, EC 2.2.1.2). Catalysed by transaldolase: tal (HL652_07850), HL652_17595.
* D-Fructose 6-phosphate <=> D-Fructose 1,6-bisphosphate. D-Fructose 1,6-bisphosphate + H2O <=> D-Fructose 6-phosphate + Orthophosphate (R00762, EC 3.1.3.11). Catalysed by fructose-1,6-bisphosphatase II: glpX (HL652_10225).
* D-Fructose 6-phosphate <=> D-Fructose 1,6-bisphosphate. Diphosphate + D-Fructose 6-phosphate <=> Orthophosphate + D-Fructose 1,6-bisphosphate (R00764, EC 2.7.1.90). Catalysed by ATP-dependent phosphofructokinase / diphosphate-dependent phosphofructokinase: HL652_07935.
* L-2-Aminoadipate <=> 2-Oxoadipate. L-2-Aminoadipate + 2-Oxoglutarate <=> 2-Oxoadipate + L-Glutamate (R01939, EC 2.6.1.39). Catalysed by 2-aminoadipate transaminase: HL652_18810.
* 2-Oxoadipate <=> Glutaryl-CoA. 2-Oxoadipate + CoA + NAD+ <=> Glutaryl-CoA + CO2 + NADH + H+ (R01933, EC 1.2.1.-). Catalysed by dihydrolipoyl dehydrogenase: lpdA.
* Glutaryl-CoA <=> Crotonoyl-CoA. Glutaryl-CoA + Electron-transferring flavoprotein <=> Crotonoyl-CoA + Reduced electron-transferring flavoprotein + CO2 (R02488, EC 1.3.8.6). Catalysed by glutaryl-CoA dehydrogenase: HL652_12750, HL652_21200.
* Deacetylcephalosporin C <=> Cephalosporin C. Cephalosporin C + H2O <=> Deacetylcephalosporin C + Acetate (R03062, EC 3.1.1.41). Catalysed by cephalosporin-C deacetylase: HL652_02210, HL652_04645, HL652_17145.
* Indole <=> L-Tryptophan. L-Serine + Indole <=> L-Tryptophan + H2O (R00674, EC 4.2.1.20). Catalysed by tryptophan synthase alpha chain: HL652_08040; tryptophan synthase beta chain: trpB.
* L-Arginine <=> Urea + L-Ornithine. L-Arginine + H2O <=> L-Ornithine + Urea (R00551, EC 3.5.3.1). Catalysed by arginase: HL652_09190.
* Agmatine <=> N-Carbamoylputrescine. Agmatine + H2O <=> N-Carbamoylputrescine + Ammonia (R01416, EC 3.5.3.12). Catalysed by agmatine deiminase: HL652_18700.
* Propanoyl-CoA <=> (S)-Methylmalonyl-CoA. ATP + Propanoyl-CoA + HCO3- <=> ADP + Orthophosphate + (S)-Methylmalonyl-CoA (R01859, EC 6.4.1.3). Catalysed by acetyl-CoA/propionyl-CoA/long-chain acyl-CoA carboxylase, biotin carboxylase, biotin carboxyl carrier protein: HL652_13060; propionyl-CoA/long-chain acyl-CoA carboxylase carboxyl transferase subunit: HL652_13015.
* Prephenate <=> 3-(4-Hydroxyphenyl)pyruvate. Prephenate + NAD+ <=> 3-(4-Hydroxyphenyl)pyruvate + CO2 + NADH + H+ (R01728, EC 1.3.1.12). Catalysed by prephenate dehydrogenase: HL652_05165.
* Isocitrate <=> Oxalosuccinate. Isocitrate + NADP+ <=> Oxalosuccinate + NADPH + H+ (R01899, EC 1.1.1.42). Catalysed by isocitrate dehydrogenase: HL652_01615.
* Oxalosuccinate <=> 2-Oxoglutarate. Oxalosuccinate <=> 2-Oxoglutarate + CO2 (R00268, EC 1.1.1.42). Catalysed by isocitrate dehydrogenase: HL652_01615.
* (S)-Malate <=> Oxaloacetate. (S)-Malate + Quinone <=> Oxaloacetate + Hydroquinone (R00361, EC 1.1.5.4). Catalysed by malate dehydrogenase (quinone): HL652_13665.
* (S)-Malate <=> Fumarate. (S)-Malate <=> Fumarate + H2O (R01082, EC 4.2.1.2). Catalysed by fumarate hydratase, class II: HL652_10270.
* D-Glucose 1-phosphate <=> alpha-D-Glucose 6-phosphate (R00959, EC 5.4.2.2). Catalysed by phosphoglucomutase: HL652_20495.
* alpha-D-Glucose 6-phosphate <=> beta-D-Glucose 6-phosphate (R02739, EC 5.3.1.9). Catalysed by glucose-6-phosphate isomerase: pgi (HL652_06795), HL652_07855; glucose-6-phosphate isomerase, archaeal: HL652_20360.
* beta-D-Glucose 6-phosphate <=> D-Glucono-1,5-lactone 6-phosphate. beta-D-Glucose 6-phosphate + NADP+ <=> D-Glucono-1,5-lactone 6-phosphate + NADPH + H+ (R02736, EC 1.1.1.363, 1.1.1.49). Catalysed by glucose-6-phosphate 1-dehydrogenase: HL652_07860, HL652_12175.
* D-Glucono-1,5-lactone 6-phosphate <=> 6-Phospho-D-gluconate. D-Glucono-1,5-lactone 6-phosphate + H2O <=> 6-Phospho-D-gluconate (R02035, EC 3.1.1.31). Catalysed by 6-phosphogluconolactonase: pgl (HL652_07870); 6-phosphogluconolactonase: HL652_17170.
* 6-Phospho-D-gluconate <=> D-Ribulose 5-phosphate. 6-Phospho-D-gluconate + NADP+ <=> D-Ribulose 5-phosphate + CO2 + NADPH + H+ (R01528, EC 1.1.1.44). Catalysed by 6-phosphogluconate dehydrogenase: gndA (HL652_10520), gnd (HL652_18870).
* 6-Phospho-D-gluconate <=> D-Ribulose 5-phosphate. 6-Phospho-D-gluconate + NAD+ <=> D-Ribulose 5-phosphate + CO2 + NADH + H+ (R10221, EC 1.1.1.343). Catalysed by 6-phosphogluconate dehydrogenase: gndA, gnd.
* beta-D-Glucose 6-phosphate <=> D-Glucono-1,5-lactone 6-phosphate. beta-D-Glucose 6-phosphate + NAD+ <=> D-Glucono-1,5-lactone 6-phosphate + NADH + H+ (R10907, EC 1.1.1.363). Catalysed by glucose-6-phosphate 1-dehydrogenase: HL652_07860, HL652_12175.
* alpha-D-Glucose 6-phosphate <=> beta-D-Fructose 6-phosphate (R02740, EC 5.3.1.9). Catalysed by glucose-6-phosphate isomerase: pgi, HL652_07855; glucose-6-phosphate isomerase, archaeal: HL652_20360.
* alpha-D-Glucose 6-phosphate <=> D-Fructose 6-phosphate (R13199, EC 5.3.1.9). Catalysed by glucose-6-phosphate isomerase: pgi, HL652_07855; glucose-6-phosphate isomerase, archaeal: HL652_20360.
* D-Glucose 1-phosphate <=> D-Glucose 6-phosphate (R08639, EC 5.4.2.2). Catalysed by phosphoglucomutase: HL652_20495.
* D-Glucose 6-phosphate <=> D-Glucose. ATP + D-Glucose <=> ADP + D-Glucose 6-phosphate (R00299, EC 2.7.1.2). Catalysed by glucokinase: HL652_05180; glucokinase: HL652_01655, HL652_06530, HL652_19715.
* D-Glucono-1,5-lactone <=> D-Gluconic acid. D-Glucono-1,5-lactone + H2O <=> D-Gluconic acid (R01519, EC 3.1.1.17). Catalysed by gluconolactonase: HL652_17015.
* D-Gluconic acid <=> 6-Phospho-D-gluconate. ATP + D-Gluconic acid <=> ADP + 6-Phospho-D-gluconate (R01737, EC 2.7.1.12). Catalysed by gluconokinase: HL652_05685, HL652_21320.
* D-Glucose 6-phosphate <=> D-Fructose 6-phosphate (R00771, EC 5.3.1.9). Catalysed by glucose-6-phosphate isomerase: pgi, HL652_07855; glucose-6-phosphate isomerase, archaeal: HL652_20360.
* D-Glucose 6-phosphate <=> 1D-myo-Inositol 3-phosphate (R07324, EC 5.5.1.4). Catalysed by myo-inositol-1-phosphate synthase: HL652_18780.
* 1D-myo-Inositol 3-phosphate <=> myo-Inositol. 1D-myo-Inositol 3-phosphate + H2O <=> myo-Inositol + Orthophosphate (R01187, EC 3.1.3.25). Catalysed by myo-inositol-1(or 4)-monophosphatase: HL652_14935.
* myo-Inositol <=> 2,4,6/3,5-Pentahydroxycyclohexanone. myo-Inositol + NAD+ <=> 2,4,6/3,5-Pentahydroxycyclohexanone + NADH + H+ (R01183, EC 1.1.1.18). Catalysed by myo-inositol 2-dehydrogenase / D-chiro-inositol 1-dehydrogenase: HL652_16835, HL652_17575.
* Starch <=> D-Glucose 1-phosphate. Starch + Orthophosphate <=> Amylose + D-Glucose 1-phosphate (R02111, EC 2.4.1.1). Catalysed by glycogen phosphorylase: glgP (HL652_04035).
* Starch <=> Maltose + Dextrin. Starch <=> Dextrin + Maltose (R02112, EC 3.2.1.1, 3.2.1.133, 3.2.1.2). Catalysed by beta-amylase: HL652_09790; cyclomaltodextrinase / maltogenic alpha-amylase / neopullulanase: HL652_19300, HL652_20295; maltose alpha-D-glucosyltransferase / alpha-amylase: treS (HL652_07740).
* Maltodextrin <=> Maltose. Maltodextrin + H2O <=> Maltose (R11262, EC 3.2.1.1, 3.2.1.133, 3.2.1.2). Catalysed by beta-amylase: HL652_09790; cyclomaltodextrinase / maltogenic alpha-amylase / neopullulanase: HL652_19300, HL652_20295; maltose alpha-D-glucosyltransferase / alpha-amylase: treS.
* alpha,alpha-Trehalose <=> D-Glucose. alpha,alpha-Trehalose + Orthophosphate <=> D-Glucose + beta-D-Glucose 1-phosphate (R02727, EC 2.4.1.64). Catalysed by alpha,alpha-trehalose phosphorylase: HL652_19350.
* L-Homoserine <=> O-Succinyl-L-homoserine. Succinyl-CoA + L-Homoserine <=> CoA + O-Succinyl-L-homoserine (R01777, EC 2.3.1.46). Catalysed by homoserine O-acetyltransferase/O-succinyltransferase: HL652_09320.
* O-Succinyl-L-homoserine <=> Succinate + L-Cystathionine. O-Succinyl-L-homoserine + L-Cysteine <=> L-Cystathionine + Succinate (R03260, EC 2.5.1.48). Catalysed by cystathionine gamma-synthase: HL652_14295.
* Succinate <=> Succinyl-CoA. ATP + Succinate + CoA <=> ADP + Orthophosphate + Succinyl-CoA (R00405, EC 6.2.1.5). Catalysed by succinyl-CoA synthetase alpha subunit: sucD (HL652_01560); succinyl-CoA synthetase beta subunit: sucC (HL652_01555).
* Succinate <=> Fumarate. Quinone + Succinate <=> Hydroquinone + Fumarate (R02164, EC 1.3.5.1). Catalysed by succinate dehydrogenase flavoprotein subunit: HL652_13225, HL652_15935; succinate dehydrogenase iron-sulfur subunit: HL652_13230; succinate dehydrogenase cytochrome b subunit: sdhC (HL652_13215); succinate dehydrogenase membrane anchor subunit: HL652_13220.
* L-Threonine <=> Glycine. L-Threonine <=> Glycine + Acetaldehyde (R00751, EC 4.1.2.48). Catalysed by threonine aldolase: HL652_18265.
* L-Threonine <=> 2-Oxobutanoate. L-Threonine <=> 2-Oxobutanoate + Ammonia (R00996, EC 4.3.1.19). Catalysed by threonine dehydratase: HL652_10320.
* Penicillin <=> Penicilloic acid. Penicillin + H2O <=> Penicilloic acid (R06363, EC 3.5.2.6). Catalysed by beta-lactamase class A: bla (HL652_02750), HL652_19060.
* Fe-coproporphyrin III <=> Coproporphyrin III. Fe-coproporphyrin III + 2 H+ <=> Coproporphyrin III + Fe2+ (R11329, EC 4.99.1.9). Catalysed by protoporphyrin/coproporphyrin ferrochelatase: HL652_19110.
* Aminofructose 6-phosphate <=> Iminoerythrose 4-phosphate. Aminofructose 6-phosphate + D-Ribose 5-phosphate <=> Iminoerythrose 4-phosphate + Sedoheptulose 7-phosphate (R06590, EC 2.2.1.1). Catalysed by transketolase: HL652_07845.
* AMP <=> ADP. ATP + AMP <=> 2 ADP (R00127, EC 2.7.4.3). Catalysed by adenylate kinase: HL652_01270.
* IMP <=> 1-(5'-Phosphoribosyl)-5-formamido-4-imidazolecarboxamide. IMP + H2O <=> 1-(5'-Phosphoribosyl)-5-formamido-4-imidazolecarboxamide (R01127, EC 3.5.4.10). Catalysed by phosphoribosylaminoimidazolecarboxamide formyltransferase / IMP cyclohydrolase: purH (HL652_01580).
* IMP <=> Xanthosine 5'-phosphate. IMP + NAD+ + H2O <=> Xanthosine 5'-phosphate + NADH + H+ (R01130, EC 1.1.1.205). Catalysed by IMP dehydrogenase: guaB (HL652_01475), HL652_01495.
* Xanthosine 5'-phosphate <=> Xanthine. Xanthosine 5'-phosphate + Diphosphate <=> Xanthine + 5-Phospho-alpha-D-ribose 1-diphosphate (R02142, EC 2.4.2.8). Catalysed by hypoxanthine phosphoribosyltransferase: hpt (HL652_00670).
* Xanthosine 5'-phosphate <=> Xanthosine. Xanthosine 5'-phosphate + H2O <=> Xanthosine + Orthophosphate (R02719, EC 3.1.3.5). Catalysed by 5'-nucleotidase: HL652_15970, HL652_15975; 5'-nucleotidase: HL652_17740.
* Xanthosine <=> Xanthine. Xanthosine + Orthophosphate <=> Xanthine + alpha-D-Ribose 1-phosphate (R02297, EC 2.4.2.1). Catalysed by purine-nucleoside phosphorylase: HL652_13090.
* L-Asparagine <=> L-Aspartate. L-Asparagine + H2O <=> L-Aspartate + Ammonia (R00485, EC 3.5.1.1). Catalysed by L-asparaginase: HL652_16065.
* N-Acetylornithine <=> L-Ornithine. N-Acetylornithine + H2O <=> Acetate + L-Ornithine (R00669, EC 3.5.1.16). Catalysed by acetylornithine deacetylase: HL652_03575.
* Ethanol <=> Acetaldehyde. Ethanol + NADP+ <=> Acetaldehyde + NADPH + H+ (R00746, EC 1.1.1.2). Catalysed by alcohol dehydrogenase (NADP+): HL652_12050.
* Ethanol <=> Acetaldehyde. Ethanol + NAD+ <=> Acetaldehyde + NADH + H+ (R00754, EC 1.1.1.1). Catalysed by alcohol dehydrogenase: HL652_07345; S-(hydroxymethyl)glutathione dehydrogenase / alcohol dehydrogenase: HL652_11120, HL652_11160, HL652_11260, HL652_15995; alcohol dehydrogenase, propanol-preferring: HL652_14905.
* 5-Phosphoribosylamine <=> 5-Phospho-alpha-D-ribose 1-diphosphate. 5-Phosphoribosylamine + Diphosphate + L-Glutamate <=> L-Glutamine + 5-Phospho-alpha-D-ribose 1-diphosphate + H2O (R01072, EC 2.4.2.14). Catalysed by amidophosphoribosyltransferase: purF (HL652_15655).
* L-Leucine <=> 4-Methyl-2-oxopentanoate. L-Leucine + 2-Oxoglutarate <=> 4-Methyl-2-oxopentanoate + L-Glutamate (R01090, EC 2.6.1.42). Catalysed by branched-chain amino acid aminotransferase: HL652_12090.
* Butanoyl-CoA <=> Crotonoyl-CoA. Butanoyl-CoA + FAD <=> FADH2 + Crotonoyl-CoA (R01175, EC 1.3.3.6). Catalysed by acyl-CoA oxidase: HL652_00355.
* alpha-D-Glucose <=> beta-D-Glucose (R01602, EC 5.1.3.3). Catalysed by aldose 1-epimerase: HL652_01710, HL652_17810, HL652_20760.
* beta-D-Glucose <=> beta-D-Glucose 6-phosphate. ATP + beta-D-Glucose <=> ADP + beta-D-Glucose 6-phosphate (R01600, EC 2.7.1.2). Catalysed by glucokinase: HL652_05180; glucokinase: HL652_01655, HL652_06530, HL652_19715.
* beta-D-Glucose <=> beta-D-Glucose 6-phosphate. Polyphosphate + beta-D-Glucose <=> Polyphosphate + beta-D-Glucose 6-phosphate (R02187, EC 2.7.1.63). Catalysed by polyphosphate glucokinase: HL652_08565.
* Apo-[acyl-carrier protein] <=> Acyl-carrier protein. CoA + Apo-[acyl-carrier protein] <=> Adenosine 3',5'-bisphosphate + Acyl-carrier protein (R01625, EC 2.7.8.7). Catalysed by holo-[acyl-carrier protein] synthase: HL652_01380.
* alpha-D-Glucose <=> alpha-D-Glucose 6-phosphate. ATP + alpha-D-Glucose <=> ADP + alpha-D-Glucose 6-phosphate (R01786, EC 2.7.1.2). Catalysed by glucokinase: HL652_05180; glucokinase: HL652_01655, HL652_06530, HL652_19715.
* alpha-D-Glucose <=> alpha-D-Glucose 6-phosphate. Polyphosphate + alpha-D-Glucose <=> Polyphosphate + alpha-D-Glucose 6-phosphate (R02189, EC 2.7.1.63). Catalysed by polyphosphate glucokinase: HL652_08565.
* N-Acetylornithine <=> N-Acetyl-L-glutamate 5-semialdehyde. N-Acetylornithine + 2-Oxoglutarate <=> N-Acetyl-L-glutamate 5-semialdehyde + L-Glutamate (R02283, EC 2.6.1.11). Catalysed by acetylornithine/N-succinyldiaminopimelate aminotransferase: HL652_05055.
* Prunasin <=> Mandelonitrile. Prunasin + H2O <=> Mandelonitrile + D-Glucose (R02558, EC 3.2.1.21). Catalysed by beta-glucosidase: HL652_02215, HL652_06685; beta-glucosidase: HL652_10365, HL652_11670, HL652_15555, HL652_19410.
* Long-chain acyl-CoA <=> Long-chain alcohol. Long-chain acyl-CoA + 2 NADPH + 2 H+ <=> Long-chain alcohol + 2 NADP+ + CoA (R10104, EC 1.2.1.84). Catalysed by alcohol-forming fatty acyl-CoA reductase: HL652_06030.
* (R,R)-Butane-2,3-diol <=> (R)-Acetoin. (R,R)-Butane-2,3-diol + NAD+ <=> (R)-Acetoin + NADH + H+ (R02946, EC 1.1.1.4). Catalysed by (R,R)-butanediol dehydrogenase / meso-butanediol dehydrogenase / diacetyl reductase: HL652_02130, HL652_11180, HL652_15855, HL652_17470, HL652_21285; meso-butanediol dehydrogenase / (S,S)-butanediol dehydrogenase / diacetyl reductase: HL652_02955.
* Prunasin <=> Amygdalin. Prunasin + D-Glucose <=> Amygdalin + H2O (R02985, EC 3.2.1.21). Catalysed by beta-glucosidase: HL652_02215, HL652_06685; beta-glucosidase: HL652_10365, HL652_11670, HL652_15555, HL652_19410.
* Links (S)-2-Methylbutanoyl-CoA and CoA. (S)-2-Methylbutanoyl-CoA + Enzyme N6-(dihydrolipoyl)lysine <=> CoA + [Dihydrolipoyllysine-residue (2-methylpropanoyl)transferase] S-(2-methylbutanoyl)dihydrolipoyllysine (R03174, EC 2.3.1.168). Catalysed by 2-oxoisovalerate dehydrogenase E2 component (dihydrolipoyl transacylase): HL652_18665.
* (S,S)-Butane-2,3-diol <=> (S)-Acetoin. (S,S)-Butane-2,3-diol + NAD+ <=> (S)-Acetoin + NADH + H+ (R03707, EC 1.1.1.76). Catalysed by meso-butanediol dehydrogenase / (S,S)-butanediol dehydrogenase / diacetyl reductase: HL652_02955.
* 5-Phosphoribosylamine <=> 5'-Phosphoribosylglycinamide. ATP + 5-Phosphoribosylamine + Glycine <=> ADP + Orthophosphate + 5'-Phosphoribosylglycinamide (R04144, EC 6.3.4.13). Catalysed by phosphoribosylamine---glycine ligase: purD (HL652_15505).
* 5'-Phosphoribosylglycinamide <=> 5'-Phosphoribosyl-N-formylglycinamide. 10-Formyltetrahydrofolate + 5'-Phosphoribosylglycinamide <=> Tetrahydrofolate + 5'-Phosphoribosyl-N-formylglycinamide (R04325, EC 2.1.2.2). Catalysed by phosphoribosylglycinamide formyltransferase 1: HL652_01575.
* 5'-Phosphoribosyl-N-formylglycinamide <=> 2-(Formamido)-N1-(5'-phosphoribosyl)acetamidine. ATP + 5'-Phosphoribosyl-N-formylglycinamide + L-Glutamine + H2O <=> ADP + Orthophosphate + 2-(Formamido)-N1-(5'-phosphoribosyl)acetamidine + L-Glutamate (R04463, EC 6.3.5.3). Catalysed by phosphoribosylformylglycinamidine synthase subunit PurS: purS (HL652_15985); phosphoribosylformylglycinamidine synthase subunit PurQ / glutaminase: purQ; phosphoribosylformylglycinamidine synthase subunit PurL: purL (HL652_16205).
* 2-(Formamido)-N1-(5'-phosphoribosyl)acetamidine <=> Aminoimidazole ribotide. ATP + 2-(Formamido)-N1-(5'-phosphoribosyl)acetamidine <=> ADP + Orthophosphate + Aminoimidazole ribotide (R04208, EC 6.3.3.1). Catalysed by phosphoribosylformylglycinamidine cyclo-ligase: HL652_15615.
* Aminoimidazole ribotide <=> 5-Carboxyamino-1-(5-phospho-D-ribosyl)imidazole. ATP + Aminoimidazole ribotide + HCO3- <=> ADP + Orthophosphate + 5-Carboxyamino-1-(5-phospho-D-ribosyl)imidazole (R07404, EC 6.3.4.18). Catalysed by 5-(carboxyamino)imidazole ribonucleotide synthase: HL652_12990.
* 5-Carboxyamino-1-(5-phospho-D-ribosyl)imidazole <=> 1-(5-Phospho-D-ribosyl)-5-amino-4-imidazolecarboxylate (R07405, EC 5.4.99.18). Catalysed by 5-(carboxyamino)imidazole ribonucleotide mutase: purE (HL652_12980).
* 1-(5-Phospho-D-ribosyl)-5-amino-4-imidazolecarboxylate <=> 1-(5'-Phosphoribosyl)-5-amino-4-(N-succinocarboxamide)-imidazole. ATP + 1-(5-Phospho-D-ribosyl)-5-amino-4-imidazolecarboxylate + L-Aspartate <=> ADP + Orthophosphate + 1-(5'-Phosphoribosyl)-5-amino-4-(N-succinocarboxamide)-imidazole (R04591, EC 6.3.2.6). Catalysed by phosphoribosylaminoimidazole-succinocarboxamide synthase: HL652_15510.
* 1-(5'-Phosphoribosyl)-5-amino-4-(N-succinocarboxamide)-imidazole <=> 1-(5'-Phosphoribosyl)-5-amino-4-imidazolecarboxamide. 1-(5'-Phosphoribosyl)-5-amino-4-(N-succinocarboxamide)-imidazole <=> Fumarate + 1-(5'-Phosphoribosyl)-5-amino-4-imidazolecarboxamide (R04559, EC 4.3.2.2). Catalysed by adenylosuccinate lyase: purB (HL652_18715).
* 1-(5'-Phosphoribosyl)-5-amino-4-imidazolecarboxamide <=> 1-(5'-Phosphoribosyl)-5-formamido-4-imidazolecarboxamide. 10-Formyltetrahydrofolate + 1-(5'-Phosphoribosyl)-5-amino-4-imidazolecarboxamide <=> Tetrahydrofolate + 1-(5'-Phosphoribosyl)-5-formamido-4-imidazolecarboxamide (R04560, EC 2.1.2.3). Catalysed by phosphoribosylaminoimidazolecarboxamide formyltransferase / IMP cyclohydrolase: purH.
* 2-Octaprenyl-6-methoxy-1,4-benzoquinone <=> 2-Octaprenyl-3-methyl-6-methoxy-1,4-benzoquinone. 2-Octaprenyl-6-methoxy-1,4-benzoquinone + S-Adenosyl-L-methionine <=> 2-Octaprenyl-3-methyl-6-methoxy-1,4-benzoquinone + S-Adenosyl-L-homocysteine (R04990). Catalysed by demethylmenaquinone methyltransferase / 2-methoxy-6-polyprenyl-1,4-benzoquinol methylase: HL652_14995.
* dTDP-6-deoxy-beta-L-talose <=> dTDP-L-rhamnose (R10279, EC 5.1.3.25). Catalysed by dTDP-L-rhamnose 4-epimerase: HL652_12810.
* meso-2,3-Butanediol <=> (S)-Acetoin. meso-2,3-Butanediol + NAD+ <=> (S)-Acetoin + NADH + H+ (R10504, EC 1.1.1.-). Catalysed by (R,R)-butanediol dehydrogenase / meso-butanediol dehydrogenase / diacetyl reductase: HL652_02130, HL652_11180, HL652_15855, HL652_17470, HL652_21285.
* meso-2,3-Butanediol <=> (R)-Acetoin. meso-2,3-Butanediol + NAD+ <=> (R)-Acetoin + NADH + H+ (R10505, EC 1.1.1.-). Catalysed by meso-butanediol dehydrogenase / (S,S)-butanediol dehydrogenase / diacetyl reductase: HL652_02955.
* Very-long-chain acyl-CoA <=> Very-long-chain alpha-carboxyacyl-CoA. ATP + Very-long-chain acyl-CoA + HCO3- <=> ADP + Orthophosphate + Very-long-chain alpha-carboxyacyl-CoA (R13256, EC 6.4.1.-). Catalysed by acetyl-CoA/propionyl-CoA/long-chain acyl-CoA carboxylase, biotin carboxylase, biotin carboxyl carrier protein: HL652_13060; propionyl-CoA/long-chain acyl-CoA carboxylase carboxyl transferase subunit: HL652_13015.
* Bilirubin <=> Biliverdin. Bilirubin + Oxidised coenzyme F420-(gamma-Glu)n <=> Biliverdin + Reduced coenzyme F420-(gamma-Glu)n (R12481, EC 1.3.98.-). Catalysed by F420H(2)-dependent biliverdin reductase: HL652_17355.
* UDP-glucose <=> D-Glucose 1-phosphate. UTP + D-Glucose 1-phosphate <=> Diphosphate + UDP-glucose (R00289, EC 2.7.7.9). Catalysed by UTP--glucose-1-phosphate uridylyltransferase: galU (HL652_02535).
* D-Fructose <=> D-Fructose 6-phosphate. ATP + D-Fructose <=> ADP + D-Fructose 6-phosphate (R00760, EC 2.7.1.4). Catalysed by fructokinase: HL652_19225.
* Sucrose <=> D-Fructose. Sucrose + H2O <=> D-Fructose + D-Glucose (R00801, EC 3.2.1.20). Catalysed by alpha-glucosidase: HL652_00190, HL652_14925, HL652_17130, HL652_19280.
* UDP-glucose <=> alpha,alpha'-Trehalose 6-phosphate. UDP-glucose + alpha-D-Glucose 6-phosphate <=> UDP + alpha,alpha'-Trehalose 6-phosphate (R02737, EC 2.4.1.15). Catalysed by trehalose 6-phosphate synthase/phosphatase: otsB (HL652_12160).
* alpha,alpha'-Trehalose 6-phosphate <=> alpha,alpha-Trehalose. alpha,alpha'-Trehalose 6-phosphate + H2O <=> alpha,alpha-Trehalose + Orthophosphate (R02778, EC 3.1.3.12). Catalysed by trehalose 6-phosphate synthase/phosphatase: otsB.
* (S)-3-Methyl-2-oxopentanoic acid + Enzyme N6-(lipoyl)lysine <=> [Dihydrolipoyllysine-residue (2-methylpropanoyl)transferase] S-(2-methylbutanoyl)dihydrolipoyllysine + CO2 (R04225, EC 1.2.4.4). Catalysed by 2-oxoisovalerate dehydrogenase E1 component subunit alpha: HL652_18675; 2-oxoisovalerate dehydrogenase E1 component subunit beta: HL652_18670; 2-oxoisovalerate dehydrogenase E1 component: HL652_11140, HL652_15915.
* Prephytoene diphosphate <=> all-trans-Phytoene + Diphosphate (R07270, EC 2.5.1.32). Catalysed by 15-cis-phytoene synthase: HL652_18480.
* Enzyme N6-(dihydrolipoyl)lysine + NAD+ <=> Enzyme N6-(lipoyl)lysine + NADH + H+ (R07618, EC 1.8.1.4). Catalysed by dihydrolipoyl dehydrogenase: lpdA.

Modules complete in this genome
* Valine/isoleucine biosynthesis, pyruvate => valine / 2-oxobutanoate => isoleucine (M00019)
* Cysteine biosynthesis, serine => cysteine (M00021)
* Riboflavin biosynthesis, plants and bacteria, GTP => riboflavin/FMN/FAD (M00125)
* C10-C20 isoprenoid biosynthesis, bacteria (M00364)
* C10-C20 isoprenoid biosynthesis, archaea (M00365)
* Histidine biosynthesis, PRPP => histidine (M00026)
* Threonine biosynthesis, aspartate => homoserine => threonine (M00018)
* C5 isoprenoid biosynthesis, non-mevalonate pathway (M00096)
* Leucine biosynthesis, 2-oxoisovalerate => 2-oxoisocaproate (M00432)
* dTDP-L-Rha biosynthesis, Glc-1P => dTDP-L-Rha (M00793)
